A KEGG organism pathway
Organism: Burkholderia vietnamiensis LMG 10929 (Prokaryotes > Bacteria > Betaproteobacteria > Burkholderia)
The steps and any description are KEGG's general ones. This genome's genes are matched to them by orthology.

Reaction sequence 1 (genes listed for only part of it):
1. D-Glucose 1-phosphate => dTDP-glucose. dTTP + D-Glucose 1-phosphate <=> Diphosphate + dTDP-glucose (R02328, EC 2.7.7.24). Catalysed by glucose-1-phosphate thymidylyltransferase: rfbA (AK36_1).
2. dTDP-glucose => dTDP-4-oxo-6-deoxy-D-glucose. dTDP-glucose <=> dTDP-4-oxo-6-deoxy-D-glucose + H2O (R06513, EC 4.2.1.46). Catalysed by dTDP-glucose 4,6-dehydratase: rfbB (AK36_2).
3. dTDP-4-oxo-6-deoxy-D-glucose => dTDP-4-dehydro-beta-L-rhamnose. Reaction R06514. No gene is listed for this step.
4. dTDP-4-dehydro-beta-L-rhamnose => dTDP-L-rhamnose. dTDP-L-rhamnose + NADP+ <=> dTDP-4-dehydro-beta-L-rhamnose + NADPH + H+ (R02777, EC 1.1.1.133). Catalysed by dTDP-4-dehydrorhamnose reductase: rfbD (AK36_3055), mAT2B (AK36_6030).

Name of this pathway: Polyketide sugar unit biosynthesis - Burkholderia vietnamiensis LMG 10929
KEGG pathway bve00523
Class: Metabolism > Metabolism of terpenoids and polyketides
